Pyruvate metabolism in Escherichia coli TW11039
Subsystem of AGORA2 Escherichia coli TW11039, a genome-scale metabolic model of Escherichia coli TW11039, version 2.01. It holds 24 reactions and 34 genes.

1. acetaldehyde dehydrogenase (acetylating), EC 1.2.1.10
   Acetaldehyde + CoA + NAD+ <-> Acetyl-CoA + H+ + NADH  (cytosol)
   Genes: ECTW11039_RS16540 or ECTW11039_RS09350
   MetaNetX MNXR353

2. Acetyl-CoA:carbon-dioxide ligase (ADP-forming), EC 6.4.1.2
   Acetyl-CoA + Carboxybiotin-carboxyl-carrier protein -> Holocarboxylase (biotin covalent bound to Lys residue of apoC) + Malonyl-CoA  (cytosol)
   Genes: ECTW11039_RS23620 and ECTW11039_RS0128315
   MetaNetX MNXR48676

3. Pyruvate-flavodoxin oxidoreductase (EC 1.2.7.-), EC 1.2.7.1
   Acetyl-CoA + CO2 + Reduced ferredoxin <-> CoA + Oxidized ferredoxin + H+ + Pyruvate  (cytosol)
   Genes: ECTW11039_RS15450
   MetaNetX MNXR84837

4. D-Lactate Dehydrogenase, EC 1.1.1.28
   D-lactate + NAD+ <-> H+ + NADH + Pyruvate  (cytosol)
   Genes: ECTW11039_RS11205 or ECTW11039_RS15440
   Rhea 16372; KEGG R00704; MetaNetX MNXR101037

5. pyruvate formate lyase, EC 2.3.1.54
   CoA + Pyruvate -> Acetyl-CoA + Formate  (cytosol)
   Genes: (ECTW11039_RS05945 or ECTW11039_RS01680) or (ECTW11039_RS19975 or ECTW11039_RS19485 or ECTW11039_RS01675)
   MetaNetX MNXR4175

6. phosphotransacetylase, EC 2.3.1.8
   Acetyl-CoA + phosphate <-> Acetyl phosphate + CoA  (cytosol)
   Genes: ECTW11039_RS10395
   MetaNetX MNXR4502

7. acetate kinase, EC 2.7.2.1
   Acetate + ATP <-> Acetyl phosphate + ADP  (cytosol)
   Genes: ECTW11039_RS10400 or ECTW11039_RS05940
   MetaNetX MNXR390

8. acylphosphatase (2), EC 3.6.1.7
   Acetyl phosphate + H2O -> Acetate + H+ + phosphate  (cytosol)
   Genes: ECTW11039_RS19160
   MetaNetX MNXR461

9. Formate-hydrogen lyase, EC 1.2.1.2, 1.12.1.2
   Formate + H+ -> CO2 + Hydrogen  (cytosol)
   MetaNetX MNXR68996

10. pyruvate oxidase, EC 1.2.2.2
   H2O + Pyruvate + Ubiquinone-8 -> Acetate + CO2 + Ubiquinol-8  (cytosol)
   Genes: ECTW11039_RS19705
   MetaNetX MNXR55841

11. 2-Oxogluterate synthase, EC 1.2.4.2, 1.8.1.4, 2.3.1.61
   CO2 + NADH + Succinyl-CoA -> 2-Oxoglutarate + CoA + NAD+  (cytosol)
   Genes: ECTW11039_RS20710 or ECTW11039_RS20705
   MetaNetX MNXR595

12. alcohol dehydrogenase (glycerol), EC 1.1.1.1
   D-Glyceraldehyde + H+ + NADH <-> Glycerol + NAD+  (cytosol)
   Genes: ECTW11039_RS16540 or ECTW11039_RS22545 or ECTW11039_RS00175 or ECTW11039_RS15045 or ECTW11039_RS03325
   MetaNetX MNXR68334

13. Lactaldehyde Dehydrogenase, EC 1.2.1.22
   H2O + (S)-lactaldehyde + NAD+ -> 2 H+ + L-lactate + NADH  (cytosol)
   Genes: ECTW11039_RS03335 or ECTW11039_RS15350
   Rhea 14280; KEGG R01446; MetaNetX MNXR101018

14. L-Lactate dehydrogenase, irreversible
   2 Ferricytochrome c + L-lactate -> 2 Ferrocytochrome C + 2 H+ + Pyruvate  (cytosol)
   Genes: ECTW11039_RS03250

15. L-Lactate dehydrogenase (ubiquinone), EC 1.1.2.3
   L-lactate + Ubiquinone-8 -> Pyruvate + Ubiquinol-8  (cytosol)
   Genes: ECTW11039_RS03250
   MetaNetX MNXR55668

16. L-Lactate dehydrogenase (menaquinone), EC 1.1.2.3
   L-lactate + Menaquinone 8 -> Menaquinol 8 + Pyruvate  (cytosol)
   Genes: ECTW11039_RS03250
   MetaNetX MNXR69304

17. Malic Enzyme (NADP), EC 1.1.1.40
   L-malate + NADP+ -> CO2 + NADPH + Pyruvate  (cytosol)
   Genes: ECTW11039_RS09310
   Rhea 18256; KEGG R00216; MetaNetX MNXR101443

18. phosphoenolpyruvate carboxylase, reversible, EC 4.1.1.31
   H+ + Oxaloacetate + phosphate <-> CO2 + H2O + Phosphoenolpyruvate  (cytosol)
   Genes: ECTW11039_RS01655
   MetaNetX MNXR4381

19. Dihydroxyacetone phosphotransferase, EC 2.7.1.121
   glycerone + Phosphoenolpyruvate -> Dihydroxyacetone phosphate + Pyruvate  (cytosol)
   Genes: ECTW11039_RS16745 or ECTW11039_RS16745 or ECTW11039_RS16745 or ECTW11039_RS16740 or ECTW11039_RS16745 or ECTW11039_RS16735
   MetaNetX MNXR1539

20. Methylglyoxal Synthase, EC 4.2.3.3
   Dihydroxyacetone phosphate -> methylglyoxal + phosphate  (cytosol)
   Genes: ECTW11039_RS19190
   Rhea 17940; KEGG R01016; MetaNetX MNXR101551

21. Lactoylglutathione Lyase, EC 4.4.1.5
   Reduced glutathione + methylglyoxal -> (R)-S-lactoylglutathionate(1-)  (cytosol)
   Genes: ECTW11039_RS14200
   Rhea 19072; KEGG R02530; MetaNetX MNXR100355

22. Hydroxyacylglutathione Hydrolase, EC 3.1.2.6
   H2O + (R)-S-lactoylglutathionate(1-) -> Reduced glutathione + H+ + D-lactate  (cytosol)
   Genes: ECTW11039_RS23485
   Rhea 25248; KEGG R01736; MetaNetX MNXR100353

23. D-Lactate dehydrogenase irreversible, EC 1.1.2.4, 1.1.2.5
   2 Ferricytochrome c + D-lactate -> 2 Ferrocytochrome C + 2 H+ + Pyruvate  (cytosol)
   Genes: ECTW11039_RS11205 or ECTW11039_RS15440
   MetaNetX MNXR68632

24. D-lactate dehydrogenase, EC 1.1.2.4
   D-lactate + Ubiquinone-8 -> Pyruvate + Ubiquinol-8  (cytosol)
   Genes: ECTW11039_RS15440 or ECTW11039_RS11205
   MetaNetX MNXR69308

Genes: ECTW11039_RS16540, ECTW11039_RS09350, ECTW11039_RS23620, ECTW11039_RS0128315, ECTW11039_RS10400, ECTW11039_RS05940, ECTW11039_RS19160, ECTW11039_RS20710, ECTW11039_RS20705, ECTW11039_RS22545, ECTW11039_RS00175, ECTW11039_RS15045, ECTW11039_RS03325, ECTW11039_RS16745, ECTW11039_RS16740, ECTW11039_RS16735, ECTW11039_RS11205, ECTW11039_RS15440, ECTW11039_RS23485, ECTW11039_RS03335, ECTW11039_RS15350, ECTW11039_RS14200, ECTW11039_RS03250, ECTW11039_RS09310, ECTW11039_RS19190, ECTW11039_RS05945, ECTW11039_RS01680, ECTW11039_RS19975, ECTW11039_RS19485, ECTW11039_RS01675, ECTW11039_RS15450, ECTW11039_RS19705, ECTW11039_RS01655, ECTW11039_RS10395